Fructose and mannose metabolism - Sphingomonas sp. LM7
KEGG pathway splm00051
Organism: Sphingomonas sp. LM7 (Prokaryotes > Bacteria > Alphaproteobacteria > Sphingomonas)
Projected from a reference pathway through KEGG orthologs, so not all of it need apply to this organism.
Class: Metabolism > Carbohydrate metabolism

GDP-Man biosynthesis, Fru-6P => GDP-Man (module M01000, complete in this genome)
(1) D-Fructose 6-phosphate <=> D-Mannose 6-phosphate. D-Mannose 6-phosphate <=> D-Fructose 6-phosphate (R00772, EC 5.3.1.8). Catalysed by mannose-6-phosphate isomerase: BXU08_10870.
(2) D-Mannose 6-phosphate <=> D-Mannose 1-phosphate (R01818, EC 5.4.2.8). Catalysed by phosphomannomutase: BXU08_14925.
(3) D-Mannose 1-phosphate => GDP-mannose. GTP + D-Mannose 1-phosphate <=> Diphosphate + GDP-mannose (R00885, EC 2.7.7.13). Catalysed by mannose-1-phosphate guanylyltransferase: BXU08_17285.

Further reactions
D-Fructose => D-Fructose 6-phosphate. ATP + D-Fructose <=> ADP + D-Fructose 6-phosphate (R00760, EC 2.7.1.4). Catalysed by fructokinase: BXU08_10100.
D-Fructose 6-phosphate => D-Fructose 1,6-bisphosphate. ATP + D-Fructose 6-phosphate <=> ADP + D-Fructose 1,6-bisphosphate (R00756, EC 2.7.1.11). Catalysed by 6-phosphofructokinase 2: BXU08_08510.
D-Fructose 1,6-bisphosphate => D-Fructose 6-phosphate. D-Fructose 1,6-bisphosphate + H2O <=> D-Fructose 6-phosphate + Orthophosphate (R00762, EC 3.1.3.11). Catalysed by fructose-1,6-bisphosphatase II / sedoheptulose-1,7-bisphosphatase: BXU08_12340.
D-Fructose 1,6-bisphosphate <=> D-Glyceraldehyde 3-phosphate. D-Fructose 1,6-bisphosphate <=> Glycerone phosphate + D-Glyceraldehyde 3-phosphate (R01068, EC 4.1.2.13). Catalysed by fructose-bisphosphate aldolase, class I: BXU08_04365.
D-Glyceraldehyde 3-phosphate <=> Glycerone phosphate (R01015, EC 5.3.1.1). Catalysed by triosephosphate isomerase (TIM): BXU08_02980.
D-Fructose 1-phosphate <=> Glycerone phosphate + D-Glyceraldehyde (R02568, EC 4.1.2.13). Catalysed by fructose-bisphosphate aldolase, class I: BXU08_04365.
D-Mannose => D-Mannose 6-phosphate. Protein N(pi)-phospho-L-histidine + D-Mannose <=> Protein histidine + D-Mannose 6-phosphate (R02630, EC 2.7.1.191). Catalysed by mannose PTS system EIIA component: BXU08_04010.
1,4-beta-D-Mannan => D-Mannose. 1,4-beta-D-Mannan + (n-1) H2O <=> n D-Mannose (R01332, EC 3.2.1.78). Catalysed by mannan endo-1,4-beta-mannosidase: BXU08_02495.
L-Rhamnofuranose => L-Rhamnono-1,4-lactone. L-Rhamnofuranose + NAD+ <=> L-Rhamnono-1,4-lactone + NADH + H+ (R03942, EC 1.1.1.173). Catalysed by L-rhamnose 1-dehydrogenase: BXU08_17995.
L-Rhamnonate => 2-Dehydro-3-deoxy-L-rhamnonate. L-Rhamnonate <=> 2-Dehydro-3-deoxy-L-rhamnonate + H2O (R03774, EC 4.2.1.90). Catalysed by L-rhamnonate dehydratase: BXU08_18005.
2-Dehydro-3-deoxy-L-rhamnonate => 2,4-Diketo-3-deoxy-L-fuconate. 2-Dehydro-3-deoxy-L-rhamnonate + NAD+ <=> 2,4-Diketo-3-deoxy-L-fuconate + NADH + H+ (R11339, EC 1.1.1.401). Catalysed by 2-dehydro-3-deoxy-L-rhamnonate dehydrogenase (NAD+): BXU08_18015.
2,4-Diketo-3-deoxy-L-fuconate => (S)-Lactate. 2,4-Diketo-3-deoxy-L-fuconate + H2O <=> (S)-Lactate + Pyruvate (R10691, EC 3.7.1.26). Catalysed by 2,4-didehydro-3-deoxy-L-rhamnonate hydrolase: BXU08_18010.
D-Allose 6-phosphate <=> D-Allulose 6-phosphate (R09030, EC 5.3.1.6). Catalysed by ribose 5-phosphate isomerase B: BXU08_14825.
L-Fucose => L-Fucono-1,5-lactone. L-Fucose + NAD+ <=> L-Fucono-1,5-lactone + NADH + H+ (R08926, EC 1.1.1.122). Catalysed by D-threo-aldose 1-dehydrogenase: BXU08_07185.
L-Fucono-1,5-lactone => L-Fuconate. L-Fucono-1,5-lactone + H2O <=> L-Fuconate (R10689, EC 3.1.1.120). Catalysed by L-fucono-1,5-lactonase: BXU08_07165.
L-Fuconate => 2-Dehydro-3-deoxy-L-fuconate. L-Fuconate <=> 2-Dehydro-3-deoxy-L-fuconate + H2O (R03688, EC 4.2.1.68). Catalysed by L-fuconate dehydratase: BXU08_07195.
2-Dehydro-3-deoxy-L-fuconate => 2,4-Diketo-3-deoxy-L-fuconate. 2-Dehydro-3-deoxy-L-fuconate + NAD+ <=> 2,4-Diketo-3-deoxy-L-fuconate + NADH + H+ (R10690, EC 1.1.1.434). Catalysed by 2-dehydro-3-deoxy-L-fuconate 4-dehydrogenase: BXU08_07180.
L-Rhamnose => L-Rhamnono-1,4-lactone. L-Rhamnose + NADP+ <=> L-Rhamnono-1,4-lactone + NADPH + H+ (R10788, EC 1.1.1.377, 1.1.1.378). Catalysed by L-rhamnose 1-dehydrogenase: BXU08_17995.
L-Rhamnose => L-Rhamnono-1,4-lactone. L-Rhamnose + NAD+ <=> L-Rhamnono-1,4-lactone + NADH + H+ (R10995, EC 1.1.1.378). Catalysed by L-rhamnose 1-dehydrogenase: BXU08_17995.

Modules complete in this genome
GDP-Man biosynthesis, Fru-6P => GDP-Man (M01000)
